# Cardiolipin Biosynthesis CL(18:1(11Z)/16:0/22:5(4Z,7Z,10Z,13Z,16Z)/16:0) (SMP0078642, PW079658)

Organism: Bos taurus
Category: Metabolic

## Reactions
1. NADH + Dihydroxyacetone phosphate + Hydrogen Ion => NAD + Glycerol 3-phosphate; catalysed by Glycerol-3-phosphate dehydrogenase [NAD(+)], cytoplasmic (GPD1)
2. Glycerol 3-phosphate + cis-Vaccenoyl-CoA => Coenzyme A + LPA(18:1(11Z)/0:0); catalysed by Dihydroxyacetone phosphate acyltransferase (GNPAT)
3. Palmityl-CoA + LPA(18:1(11Z)/0:0) => Coenzyme A + PA(18:1(11Z)/16:0); catalysed by 1-acyl-sn-glycerol-3-phosphate acyltransferase delta (AGPAT4)
4. Transport: PA(18:1(11Z)/16:0) [Mitochondrial Outer Membrane] => PA(18:1(11Z)/16:0) [Mitochondrial Inner Membrane]
5. Cytidine triphosphate + PA(18:1(11Z)/16:0) => CDP-DG(18:1(11Z)/16:0) + Pyrophosphate; catalysed by Phosphatidate cytidylyltransferase 2 (CDS2); EC 2.7.7.41
6. CDP-DG(18:1(11Z)/16:0) + Glycerol 3-phosphate => Cytidine monophosphate + PGP(18:1(11Z)/16:0); catalysed by CDP-diacylglycerol--glycerol-3-phosphate 3-phosphatidyltransferase, mitochondrial (PGS1); EC 2.7.8.5
7. Water + PGP(18:1(11Z)/16:0) => PG(18:1(11Z)/16:0) + Phosphate; catalysed by Protein tyrosine phosphatase, mitochondrial 1 (PTPMT1)
8. PG(18:1(11Z)/16:0) + CDP-DG(22:5(4Z,7Z,10Z,13Z,16Z)/16:0) => Cytidine monophosphate + CL(18:1(11Z)/16:0/22:5(4Z,7Z,10Z,13Z,16Z)/16:0); catalysed by CRLS1 protein (CRLS1)

## Linked pathways
Glycolysis via Dihydroxyacetone phosphate

## Proteins
Glycerol-3-phosphate dehydrogenase [NAD(+)], cytoplasmic (GPD1, Q5EA88); Phosphatidate cytidylyltransferase 2 (CDS2, A0JNC1); Dihydroxyacetone phosphate acyltransferase (GNPAT, A4IF87); CDP-diacylglycerol--glycerol-3-phosphate 3-phosphatidyltransferase, mitochondrial (PGS1, Q2KJ28); CRLS1 protein (CRLS1, A5PJS7); Protein tyrosine phosphatase, mitochondrial 1 (PTPMT1, Q2NKZ7); 1-acyl-sn-glycerol-3-phosphate acyltransferase delta (AGPAT4, Q5E9R2)

## Metabolites
CDP-DG(18:1(11Z)/16:0); CDP-DG(22:5(4Z,7Z,10Z,13Z,16Z)/16:0); CL(18:1(11Z)/16:0/22:5(4Z,7Z,10Z,13Z,16Z)/16:0); Coenzyme A; Cytidine monophosphate; Cytidine triphosphate; Dihydroxyacetone phosphate; Glycerol 3-phosphate; Hydrogen Ion; LPA(18:1(11Z)/0:0); NAD; NADH; PA(18:1(11Z)/16:0); PG(18:1(11Z)/16:0); PGP(18:1(11Z)/16:0); Palmityl-CoA; Phosphate; Pyrophosphate; Water; cis-Vaccenoyl-CoA

## Description
Cardiolipin (CL) is an important component of the inner mitochondrial membrane where it constitutes about 20% of the total lipid composition. It is essential for the optimal function of numerous enzymes that are involved in mitochondrial energy metabolism. (Wikipedia) Cardiolipin biosynthesis occurs mainly in the mitochondria, but there also exists an alternative synthesis route for CDP-diacylglycerol that takes place in the endoplasmic reticulum. This second route may supplement this pathway. All membrane-localized enzymes are coloured dark green in the image. First, dihydroxyacetone phosphate (or glycerone phosphate) from glycolysis is used by the cytosolic enzyme glycerol-3-phosphate dehydrogenase [NAD(+)] to synthesize sn-glycerol 3-phosphate. Second, the mitochondrial outer membrane enzyme glycerol-3-phosphate acyltransferase esterifies an acyl-group to the sn-1 position of sn-glycerol 3-phosphate to form 1-acyl-sn-glycerol 3-phosphate (lysophosphatidic acid or LPA). Third, the enzyme 1-acyl-sn-glycerol-3-phosphate acyltransferase converts LPA into phosphatidic acid (PA or 1,2-diacyl-sn-glycerol 3-phosphate) by esterifying an acyl-group to the sn-2 position of the glycerol backbone. PA is then transferred to the inner mitochondrial membrane to continue cardiolipin synthesis. Fourth, magnesium-dependent phosphatidate cytidylyltransferase catalyzes the conversion of PA into CDP-diacylglycerol. Fifth, CDP-diacylglycerol--glycerol-3-phosphate 3-phosphatidyltransferase synthesizes phosphatidylglycerophosphate (PGP). Sixth, phosphatidylglycerophosphatase and protein-tyrosine phosphatase dephosphorylates PGP to form phosphatidylglycerol (PG). Last, cardiolipin synthase catalyzes the synthesis of cardiolipin by transferring a phosphatidyl group from a second CDP-diacylglycerol to PG. It requires a divalent metal cation cofactor.